A KEGG organism pathway
Organism: Alteromonas sp. D210916BOD_24 (Prokaryotes > Bacteria > other Gammaproteobacteria > Alteromonas)
The steps and any description are KEGG's general ones. This genome's genes are matched to them by orthology.
Only part of this genome's gene assignments is listed here.

[Reactions]
- L-Asparagine => L-Aspartate. L-Asparagine + H2O <=> L-Aspartate + Ammonia (R00485, EC 3.5.1.1). Catalysed by L-asparaginase: ansA (D210916_13390).
- 3-Cyano-L-alanine => gamma-Glutamyl-beta-cyanoalanine. 3-Cyano-L-alanine + L-Glutamate <=> gamma-Glutamyl-beta-cyanoalanine + H2O (R03970, EC 2.3.2.2). Catalysed by gamma-glutamyltranspeptidase / glutathione hydrolase: ggt_1 (D210916_00850), ggt_2 (D210916_01980), ggt_3 (D210916_16550).
- 3-Aminopropiononitrile => gamma-Glutamyl-beta-aminopropiononitrile. 3-Aminopropiononitrile + L-Glutamate <=> gamma-Glutamyl-beta-aminopropiononitrile + H2O (R03971, EC 2.3.2.2). Catalysed by gamma-glutamyltranspeptidase / glutathione hydrolase: ggt_1, ggt_2, ggt_3.
- Dhurrin => (S)-4-Hydroxymandelonitrile. Dhurrin + H2O <=> (S)-4-Hydroxymandelonitrile + beta-D-Glucose (R10035, EC 3.2.1.21). Catalysed by beta-glucosidase: D210916_29840.
- Glycine <=> L-Serine. 5,10-Methylenetetrahydrofolate + Glycine + H2O <=> Tetrahydrofolate + L-Serine (R00945, EC 2.1.2.1). Catalysed by glycine hydroxymethyltransferase: glyA (D210916_09270).
- Prunasin => Mandelonitrile. Prunasin + H2O <=> Mandelonitrile + D-Glucose (R02558, EC 3.2.1.21). Catalysed by beta-glucosidase: D210916_29840.
- Amygdalin => Prunasin. Prunasin + D-Glucose <=> Amygdalin + H2O (R02985, EC 3.2.1.21). Catalysed by beta-glucosidase: D210916_29840.
- Lotaustralin => (2R)-2-Hydroxy-2-methylbutanenitrile. Lotaustralin + H2O <=> (2R)-2-Hydroxy-2-methylbutanenitrile + beta-D-Glucose (R10039, EC 3.2.1.21). Catalysed by beta-glucosidase: D210916_29840.
- Linamarin => Acetone cyanohydrin. Linamarin + H2O <=> Acetone cyanohydrin + beta-D-Glucose (R10040, EC 3.2.1.21). Catalysed by beta-glucosidase: D210916_29840.

The pathway described above: Cyanoamino acid metabolism - Alteromonas sp. D210916BOD_24
KEGG pathway altd00460
Class: Metabolism > Metabolism of other amino acids
